One subsystem of Lactobacillus plantarum ZJ316 (Tjmoutinho/Lactobacillus), a genome-scale metabolic model of Lactiplantibacillus plantarum ZJ316: 7 reactions and 7 genes.
The model file names no subsystems; reactions are grouped by the subsystem or pathway that their identifiers have in BiGG, VMH, KEGG or MetaCyc, so a group may be only a fragment of its pathway.

- NAD + Glycerate <-> NADH + H+ + Tartronate semialdehyde in the cytosol. (R)-Glycerate:NAD+ oxidoreductase (EC 1.1.1.60), encoded by 1284663_._3_._peg_._2439 or 1284663_._3_._peg_._2439.
- NADP + Glycerate <-> NADPH + H+ + Tartronate semialdehyde in the cytosol. (R)-Glycerate:NADP+ oxidoreductase (EC 1.1.1.60), encoded by 1284663_._3_._peg_._2439 or 1284663_._3_._peg_._2439.
- Tartrate -> H2O + Oxaloacetate in the cytosol. (R,R)-tartrate hydro-lyase (oxaloacetate-forming) (EC 4.2.1.32), encoded by 1284663_._3_._peg_._1109 or 1284663_._3_._peg_._1110.
- NADP + Glycolate <-> NADPH + Glyoxalate + H+ in the cytosol. Glycolate:NADP+ oxidoreductase (EC 1.1.1.26, 1.1.1.79), encoded by 1284663_._3_._peg_._831 and 1284663_._3_._peg_._831.
- NAD + Glycolate <-> NADH + Glyoxalate + H+ in the cytosol. Glycolate:NAD+ oxidoreductase (EC 1.1.1.26, 1.1.1.29, 1.1.99.14), encoded by (1284663_._3_._peg_._831 and 1284663_._3_._peg_._831) or 1284663_._3_._peg_._831.
- NAD + Glycine + Tetrahydrofolate <-> NADH + CO2 + NH3 + 5-10-Methylenetetrahydrofolate in the cytosol. glycine synthase (EC 1.4.4.2, 1.8.1.4, 2.1.2.10), encoded by 1284663_._3_._peg_._2576.
- H+ + Hydroxypyruvate <-> CO2 + Glycolaldehyde in the cytosol. hydroxypyruvate carboxy-lyase (glycolaldehyde-forming) (EC 4.1.1.40), encoded by 1284663_._3_._peg_._2687 or 1284663_._3_._peg_._2955.

Subsystem: Glyoxylate and dicarboxylate metabolism